Alternate Carbon Metabolism in an organism or community that the file does not name
Subsystem of ModelinRefCondition_4h2oglt_c (bgoli/cbmpy-dev), a genome-scale metabolic model of an organism or community that the file does not name. It holds 19 reactions.
The model file names no subsystems; reactions are grouped by the subsystem or pathway that their identifiers have in BiGG, VMH, KEGG or MetaCyc, so a group may be only a fragment of its pathway.

reaction | equation | compartment | EC | gene rule | PMID
UGLT: UDPglucose--hexose-1-phosphate uridylyltransferase | alpha-D-Galactose 1-phosphate + UDPglucose <=> UDPgalactose + D-Glucose 1-phosphate | cytosol | 2.7.7.12 | - | -
PGMT: phosphoglucomutase | D-Glucose 1-phosphate <=> D-Glucose 6-phosphate | cytosol | 5.4.2.2, 5.4.2.5, 5.4.2.8 | - | -
UDPG4E: UDPglucose 4-epimerase | UDPglucose <=> UDPgalactose | cytosol | 5.1.3.2 | - | -
LCARS: lacaldehyde reductase (S-propane-1,2-diol forming) | H+ + Nicotinamide adenine dinucleotide - reduced + L-Lactaldehyde <=> Nicotinamide adenine dinucleotide + (S)-Propane-1,2-diol | cytosol | 1.1.1.77 | - | -
HEX7: D-fructokinase // D-fructose(D-mannose)kinase // fructokinase // fructokinase (phosphorylating) | ATP + D-Fructose => ADP + H+ + D-Fructose 6-phosphate | cytosol | 2.7.1.1, 2.7.1.4 | - | -
MAN6PI: mannose-6-phosphate isomerase | D-Mannose 6-phosphate <=> D-Fructose 6-phosphate | cytosol | 5.3.1.8 | - | -
PPM: phosphopentomutase | alpha-D-Ribose 1-phosphate <=> alpha-D-Ribose 5-phosphate | cytosol | 5.4.2, 5.4.2.2, 5.4.2.7 | - | -
PGLYCP: Phosphoglycolate phosphatase | H2O + 2-Phosphoglycolate => Phosphate + Glycolate | cytosol | 3.1.3.18 | - | -
PMANM: phosphomannomutase | D-Mannose 1-phosphate <=> D-Mannose 6-phosphate | cytosol | 5.4.2.8 | - | -
DRBK: Deoxyribokinase | ATP + Deoxyribose => ADP + H+ + 2-Deoxy-D-ribose 5-phosphate | cytosol | 2.7.1.15 | - | -
DRPA: deoxyribose-phosphate aldolase | 2-Deoxy-D-ribose 5-phosphate => Acetaldehyde + Glyceraldehyde 3-phosphate | cytosol | 4.1.2.4 | - | -
ALCD19: alcohol dehydrogenase (glycerol) | H+ + Nicotinamide adenine dinucleotide - reduced + D-Glyceraldehyde <=> Nicotinamide adenine dinucleotide + Glycerol | cytosol | 1.1.1.21, 1.1.1.72 | - | -
GLYCDx: Glycerol dehydrogenase | Nicotinamide adenine dinucleotide + Glycerol => H+ + Nicotinamide adenine dinucleotide - reduced + Dihydroxyacetone | cytosol | 1.1.1.6 | - | -
GLYK: glycerol kinase | ATP + Glycerol => ADP + H+ + Glycerol 3-phosphate | cytosol | 2.7.1.30 | - | -
G3PD2: glycerol-3-phosphate dehydrogenase (NAD) | Nicotinamide adenine dinucleotide + Glycerol 3-phosphate <=> H+ + Nicotinamide adenine dinucleotide - reduced + Dihydroxyacetone phosphate | cytosol | 1.1.1.94 | - | -
PFK_2: Phosphofructokinase (2) | ATP + D-Tagatose 6-phosphate => ADP + H+ + D-Tagatose 1,6-biphosphate | cytosol | 2.7.1.11, 2.7.1.144, 2.7.1.56 | - | -
CYTDH: Cytidine hydrolase | H2O + Cytidine => Cytosine + D-Ribose | cytosol | 3.2.2.3, 3.2.2.8 | - | -
RBK: ribokinase | ATP + D-Ribose => ADP + H+ + alpha-D-Ribose 5-phosphate | cytosol | 2.7.1.15 | - | -
TRSARr: tartronate semialdehyde reductase | H+ + Nicotinamide adenine dinucleotide - reduced + 2-Hydroxy-3-oxopropanoate <=> Nicotinamide adenine dinucleotide + (R)-Glycerate | cytosol | 1.1.1, 1.1.1.60 | - | -